Reactions with no subsystem in Lactobacillus agilis La3
Subsystem of EMBL GEMs Lactobacillus agilis La3, a genome-scale metabolic model of Lactobacillus agilis La3. It holds 8 reactions and 6 genes.

1. Acetaldehyde:ferredoxin oxidoreductase (AOR_CL)
   Acetaldehyde + H2O + Ferredoxin (oxidized form 4:2) -> Acetate + 3 H+ + Ferredoxin (reduced form 4:2)  (cytosol)

2. NAD(P)H-flavin oxidoreductase (FLDO), EC 1.5.1.39
   Reduced FMN + NADP+ -> FMN + H+ + NADPH  (cytosol)
   Genes: WP_050610766.1 or N4597_RS10420 [WP_094130876_1]

3. Hydroxymethylglutaryl CoA synthase (ir) (HMGCOASi), EC 2.3.3.10
   Acetoacetyl-CoA + Acetyl-CoA + H2O -> CoA + H+ + Hydroxymethylglutaryl CoA  (cytosol)
   Genes: WP_094129857.1

4. Hydroxymethylglutaryl CoA reductase (ir) (HMGCOARi), EC 1.1.1.34
   2 H+ + 2 NADPH + Hydroxymethylglutaryl CoA -> CoA + 2 NADP+ + R Mevalonate  (cytosol)
   Genes: WP_094130530.1

5. IMP cyclohydrolase (ICH), EC 3.5.4.10
   5-Formamido-1-(5-phospho-D-ribosyl)imidazole-4-carboxamide -> H2O + IMP  (cytosol)
   Genes: purH [WP_094128415_1]

6. Phosphoglycerate mutase (PGM_1), EC 5.4.2.12
   3-Phospho-D-glycerate <-> D-Glycerate 2-phosphate  (cytosol)
   Genes: WP_094129906.1

7. SCYSSL (SCYSSL_1)
   2 Reduced glutathione + S-Sulfo-L-cysteine <-> L-Cysteine + Oxidized glutathione + H+ + Sulfite  (cytosol)

8. Biomass reaction (Growth)
   0.000215957 10-Formyltetrahydrofolate + 0.497466 L-Alanine + 0.000215957 S-Adenosyl-L-methionine + 0.286451 L-Arginine + 0.233442 L-Asparagine + 0.233442 L-Aspartate + 52.4155 ATP + 0.00504062 Calcium + 0.00504062 Chloride + 0.000557809 CoA + 9.68419e-05 Co2+ + 0.129292 CTP + 0.000686609 Cu2+ + 0.0886878 L-Cysteine + 0.0253397 DATP + 0.0261638 DCTP + 0.0261638 DGTP + 0.0253397 DTTP + 0.000215957 FAD + 0.00650293 Fe2+ + 0.00756142 Fe3+ + 0.254849 L-Glutamine + 0.254849 L-Glutamate + 0.59329 Glycine + 0.208303 GTP + 47.0666 H2O + 0.0917461 L-Histidine + 0.281354 L-Isoleucine + 0.189029 Potassium + 0.436303 L-Leucine + 0.332324 L-Lysine + 0.148832 L-Methionine + 0.00840103 Magnesium + 0.000215957 5,10-Methylenetetrahydrofolate + 0.000669178 Mn2+ + 9.68419e-05 Menaquinol 8 + 0.00177318 NAD+ + 0.000432883 NADP+ + 0.179414 L-Phenylalanine + 0.214074 L-Proline + 0.000215957 Pyridoxal 5'-phosphate + 0.000215957 Riboflavin + 0.208977 L-Serine + 0.004201 Sulfate + 0.000215957 5,6,7,8-Tetrahydrofolate + 0.000215957 Thiamine diphosphate + 0.245675 L-Threonine + 0.0550478 L-Tryptophan + 0.133541 L-Tyrosine + 0.0968419 Undecaprenyl-diphospho-N-acetylmuramoyl-(N-acetylglucosamine)-L-ala-D-glu-meso-2,6-diaminopimeloyl-D-ala-D-ala + 0.139553 UTP + 0.409798 L-Valine + 0.000330231 Zinc -> 52.2462 ADP + 52.2462 H+ + 52.242 Phosphate + 0.749462 Diphosphate  (cytosol)

Genes: WP_050610766.1, N4597_RS10420, WP_094130530.1, WP_094129857.1, purH, WP_094129906.1